GCA_014931415.1 (dienerlab/2026_strain_course): 1,3-propanediol biosynthesis (engineered)
Organism: an organism or community that the file does not name
63 reactions and 7 genes.

reaction | equation | compartment | EC | gene rule | PMID
ATP:D-fructose 6-phosphotransferase | ATP + D-Fructose => H+ + ADP + D-fructose-6-phosphate | cytosol | 2.7.1.4 | CP063121_1_1557 | -
ATP:D-fructose-6-phosphate 1-phosphotransferase | ATP + D-fructose-6-phosphate => H+ + ADP + D-fructose-1,6-bisphosphate | cytosol | 2.7.1.11 | CP063121_1_870 | -
D-fructose-1,6-bisphosphate D-glyceraldehyde-3-phosphate-lyase (glycerone-phosphate-forming) | D-fructose-1,6-bisphosphate <=> Glycerone-phosphate + Glyceraldehyde3-phosphate | cytosol | 4.1.2.13 | CP063121_1_741 | -
sn-Glycerol-3-phosphate:NAD+ 2-oxidoreductase | H+ + NADH + Glycerone-phosphate => NAD + Glycerol-3-phosphate | cytosol | 1.1.1.94 | CP063121_1_476 | -
Sedoheptulose 1,7-bisphosphate D-glyceraldehyde-3-phosphate-lyase | Sedoheptulose 1,7-bisphosphate <=> Glycerone-phosphate + D-Erythrose4-phosphate | cytosol | 4.1.2.13 | CP063121_1_741 | -
D-Fructose 1-phosphate D-glyceraldehyde-3-phosphate-lyase | D-fructose-1-phosphate <=> Glycerone-phosphate + D-Glyceraldehyde | cytosol | 4.1.2.13 | CP063121_1_741 | -
beta-D-fructose-1,6-bisphosphate D-glyceraldehyde-3-phosphate-lyase (glycerone-phosphate-forming) | 1,6-di-O-phosphonato-beta-D-fructofuranose <=> Glycerone-phosphate + Glyceraldehyde3-phosphate | cytosol | 4.1.2.13 | CP063121_1_741 | -
CTP:D-fructose-6-phosphate 1-phosphotransferase | CTP + D-fructose-6-phosphate => H+ + CDP + D-fructose-1,6-bisphosphate | cytosol | 2.7.1.11 | CP063121_1_870 | -
UTP:D-fructose-6-phosphate 1-phosphotransferase | UTP + D-fructose-6-phosphate => H+ + UDP + D-fructose-1,6-bisphosphate | cytosol | 2.7.1.11 | CP063121_1_870 | -
ITP:D-fructose-6-phosphate 1-phosphotransferase | ITP + D-fructose-6-phosphate => H+ + IDP + D-fructose-1,6-bisphosphate | cytosol | 2.7.1.11 | CP063121_1_870 | -
D-glucose-6-phosphate aldose-ketose-isomerase | D-glucose-6-phosphate <=> D-fructose-6-phosphate | cytosol | 5.3.1.9 | CP063121_1_1560 | -
beta-D-Glucose 6-phosphate ketol-isomerase | beta-D-Glucose 6-phosphate <=> D-fructose-6-phosphate | cytosol | 5.3.1.9 | CP063121_1_1560 | -
ITP:D-fructose 6-phosphotransferase | ITP + D-Fructose => H+ + IDP + D-fructose-6-phosphate | cytosol | 2.7.1.1, 2.7.1.2 | - | -
dATP:D-fructose 6-phosphotransferase | D-Fructose + dATP => H+ + D-fructose-6-phosphate + dADP | cytosol | 2.7.1.1, 2.7.1.2 | - | -
ATP:D-mannose 6-phosphotransferase | ATP + D-Mannose => H+ + ADP + D-mannose-6-phosphate | cytosol | 2.7.1.7 | - | -
ITP:D-mannose 6-phosphotransferase | ITP + D-Mannose => H+ + IDP + D-mannose-6-phosphate | cytosol | 2.7.1.1, 2.7.1.2 | - | -
dATP:D-mannose 6-phosphotransferase | dATP + D-Mannose => H+ + D-mannose-6-phosphate + dADP | cytosol | 2.7.1.1, 2.7.1.2 | - | -
ATP:beta-D-glucose 6-phosphotransferase | ATP + beta-D-Glucose => H+ + ADP + beta-D-Glucose 6-phosphate | cytosol | 2.7.1.1, 2.7.1.2 | - | -
alpha-D-Glucose 6-phosphate ketol-isomerase | D-glucose-6-phosphate <=> beta-D-Glucose 6-phosphate | cytosol | 5.3.1.9 | CP063121_1_1560 | -
ATP:Sedoheptulose 7-phosphate 1-phosphotransferase | ATP + Sedoheptulose7-phosphate => H+ + ADP + Sedoheptulose 1,7-bisphosphate | cytosol | 2.7.1.11 | CP063121_1_870 | -
CTP:Sedoheptulose 7-phosphate 1-phosphotransferase | CTP + Sedoheptulose7-phosphate => H+ + CDP + Sedoheptulose 1,7-bisphosphate | cytosol | 2.7.1.11 | CP063121_1_870 | -
UTP:Sedoheptulose 7-phosphate 1-phosphotransferase | UTP + Sedoheptulose7-phosphate => H+ + UDP + Sedoheptulose 1,7-bisphosphate | cytosol | 2.7.1.11 | CP063121_1_870 | -
ITP:Sedoheptulose 7-phosphate 1-phosphotransferase | ITP + Sedoheptulose7-phosphate => H+ + IDP + Sedoheptulose 1,7-bisphosphate | cytosol | 2.7.1.11 | CP063121_1_870 | -
ATP:D-glucosamine 6-phosphotransferase | ATP + GLUM => H+ + ADP + D-Glucosamine phosphate | cytosol | 2.7.1.1, 2.7.1.2 | - | -
ITP:D-glucosamine 6-phosphotransferase | ITP + GLUM => H+ + IDP + D-Glucosamine phosphate | cytosol | 2.7.1.1, 2.7.1.2 | - | -
dATP:D-glucosamine 6-phosphotransferase | dATP + GLUM => H+ + D-Glucosamine phosphate + dADP | cytosol | 2.7.1.1, 2.7.1.2 | - | -
ATP:D-hexose 6-phosphotransferase | ATP + D-Hexose => ADP + D-Hexose 6-phosphate | cytosol | 2.7.1.1, 2.7.1.2 | - | -
ITP:D-hexose 6-phosphotransferase | ITP + D-Hexose => IDP + D-Hexose 6-phosphate | cytosol | 2.7.1.1, 2.7.1.2 | - | -
dATP:D-hexose 6-phosphotransferase | dATP + D-Hexose => dADP + D-Hexose 6-phosphate | cytosol | 2.7.1.1, 2.7.1.2 | - | -
ATP:D-hexose 6-phosphotransferase | ATP + Sorbitol => H+ + ADP + Sorbitol 6-phosphate | cytosol | 2.7.1.1, 2.7.1.2 | - | -
ITP:D-hexose 6-phosphotransferase | ITP + Sorbitol => H+ + IDP + Sorbitol 6-phosphate | cytosol | 2.7.1.1, 2.7.1.2 | - | -
dATP:D-hexose 6-phosphotransferase | dATP + Sorbitol => H+ + dADP + Sorbitol 6-phosphate | cytosol | 2.7.1.1, 2.7.1.2 | - | -
ATP:D-tagatose-6-phosphate 1-phosphotransferase | ATP + D-Tagatose 6-phosphate => H+ + ADP + D-Tagatose 1,6-biphosphate | cytosol | 2.7.1.11 | CP063121_1_870 | -
CTP:D-Tagatose 6-phosphate 1-phosphotransferase | CTP + D-Tagatose 6-phosphate => H+ + CDP + D-Tagatose 1,6-biphosphate | cytosol | 2.7.1.11 | CP063121_1_870 | -
UTP:D-Tagatose 6-phosphate 1-phosphotransferase | UTP + D-Tagatose 6-phosphate => H+ + UDP + D-Tagatose 1,6-biphosphate | cytosol | 2.7.1.11 | CP063121_1_870 | -
ITP:D-Tagatose 6-phosphate 1-phosphotransferase | ITP + D-Tagatose 6-phosphate => H+ + IDP + D-Tagatose 1,6-biphosphate | cytosol | 2.7.1.11 | CP063121_1_870 | -
D-glucose transport in via proton symport | D-Glucose [extracellular space] + H+ [extracellular space] => H+ [cytosol] + D-Glucose [cytosol] | several | - | CP063121_1_1559 or CP063121_1_871 | -
ATP:D-glucose 6-phosphotransferase | D-Glucose + ATP => H+ + ADP + D-glucose-6-phosphate | cytosol | 2.7.1.1, 2.7.1.2 | - | -
ITP:D-glucose 6-phosphotransferase | D-Glucose + ITP => H+ + D-glucose-6-phosphate + IDP | cytosol | 2.7.1.1, 2.7.1.2 | - | -
dATP:D-glucose 6-phosphotransferase | D-Glucose + dATP => H+ + D-glucose-6-phosphate + dADP | cytosol | 2.7.1.1, 2.7.1.2 | - | -
ITP:D-glucose 6-phosphotransferase | ITP + ALPHA-D-GLUCOSE => H+ + IDP + 6-O-phosphonato-alpha-D-glucopyranose | cytosol | 2.7.1.1, 2.7.1.2 | - | -
alpha-D-Glucose 6-phosphate ketol-isomerase | 6-O-phosphonato-alpha-D-glucopyranose <=> 6-O-phosphonato-beta-D-fructofuranose | cytosol | 5.3.1.9 | CP063121_1_1560 | -
CTP:D-fructose-6-phosphate 1-phosphotransferase | CTP + 6-O-phosphonato-beta-D-fructofuranose => H+ + CDP + 1,6-di-O-phosphonato-beta-D-fructofuranose | cytosol | 2.7.1.11 | CP063121_1_870 | -
UTP:D-fructose-6-phosphate 1-phosphotransferase | UTP + 6-O-phosphonato-beta-D-fructofuranose => H+ + UDP + 1,6-di-O-phosphonato-beta-D-fructofuranose | cytosol | 2.7.1.11 | CP063121_1_870 | -
ITP:D-fructose-6-phosphate 1-phosphotransferase | ITP + 6-O-phosphonato-beta-D-fructofuranose => H+ + IDP + 1,6-di-O-phosphonato-beta-D-fructofuranose | cytosol | 2.7.1.11 | CP063121_1_870 | -
ATP:D-fructose-6-phosphate 1-phosphotransferase | ATP + 6-O-phosphonato-beta-D-fructofuranose => H+ + ADP + 1,6-di-O-phosphonato-beta-D-fructofuranose | cytosol | 2.7.1.11 | CP063121_1_870 | -
ITP:D-glucose 6-phosphotransferase | ITP + beta-D-Glucose => H+ + IDP + beta-D-Glucose 6-phosphate | cytosol | 2.7.1.1, 2.7.1.2 | - | -
ATP:D-fructose 6-phosphotransferase | ATP + D-Fructose => H+ + ADP + 6-O-phosphonato-beta-D-fructofuranose | cytosol | 2.7.1.4 | CP063121_1_1557 | -
ITP:D-fructose 6-phosphotransferase | ITP + D-Fructose => H+ + IDP + 6-O-phosphonato-beta-D-fructofuranose | cytosol | 2.7.1.1, 2.7.1.2 | - | -
dATP:D-glucose 6-phosphotransferase | dATP + ALPHA-D-GLUCOSE => H+ + dADP + 6-O-phosphonato-alpha-D-glucopyranose | cytosol | 2.7.1.1, 2.7.1.2 | - | -
dATP:D-glucose 6-phosphotransferase | dATP + beta-D-Glucose => H+ + dADP + beta-D-Glucose 6-phosphate | cytosol | 2.7.1.1, 2.7.1.2 | - | -
dATP:D-fructose 6-phosphotransferase | D-Fructose + dATP => H+ + dADP + 6-O-phosphonato-beta-D-fructofuranose | cytosol | 2.7.1.1, 2.7.1.2 | - | -
ATP:D-mannose 6-phosphotransferase | ATP + ALPHA-D-MANNOSE => H+ + ADP + D-mannose-6-phosphate | cytosol | 2.7.1.1, 2.7.1.2 | - | -
ATP:D-mannose 6-phosphotransferase | ATP + beta-D-Mannose => H+ + ADP + D-mannose-6-phosphate | cytosol | 2.7.1.1, 2.7.1.2 | - | -
ITP:D-mannose 6-phosphotransferase | ITP + ALPHA-D-MANNOSE => H+ + IDP + D-mannose-6-phosphate | cytosol | 2.7.1.1, 2.7.1.2 | - | -
ITP:D-mannose 6-phosphotransferase | ITP + beta-D-Mannose => H+ + IDP + D-mannose-6-phosphate | cytosol | 2.7.1.1, 2.7.1.2 | - | -
dATP:D-mannose 6-phosphotransferase | dATP + ALPHA-D-MANNOSE => H+ + D-mannose-6-phosphate + dADP | cytosol | 2.7.1.1, 2.7.1.2 | - | -
dATP:D-mannose 6-phosphotransferase | dATP + beta-D-Mannose => H+ + D-mannose-6-phosphate + dADP | cytosol | 2.7.1.1, 2.7.1.2 | - | -
ATP:alpha-D-glucose 6-phosphotransferase | ATP + ALPHA-D-GLUCOSE => H+ + ADP + 6-O-phosphonato-alpha-D-glucopyranose | cytosol | 2.7.1.1, 2.7.1.2 | - | -
ATP:D-glucosamine 6-phosphotransferase | ATP + beta-D-Glucosamine => H+ + ADP + D-Glucosamine phosphate | cytosol | 2.7.1.1, 2.7.1.2 | - | -
ITP:D-glucosamine 6-phosphotransferase | ITP + beta-D-Glucosamine => H+ + IDP + D-Glucosamine phosphate | cytosol | 2.7.1.1, 2.7.1.2 | - | -
dATP:D-glucosamine 6-phosphotransferase | dATP + beta-D-Glucosamine => H+ + D-Glucosamine phosphate + dADP | cytosol | 2.7.1.1, 2.7.1.2 | - | -
ATP:D-fructose 6-phosphotransferase | ATP + FRUCTOSE => H+ + ADP + 6-O-phosphonato-beta-D-fructofuranose | cytosol | 2.7.1.4 | CP063121_1_1557 | -